filtered-Reactions.tbl (DriesClose/Validation-PaRMMoSaHN): D-galacturonate degradation I
Organism: an organism or community that the file does not name
9 reactions and 3 genes.

- Glucuronate ⇌ D-Fructuronate in the cytosol. D-glucuronate aldose-ketose-isomerase (EC 5.3.1.12), encoded by EABAIN_08790.
- beta-D-Glucuronic acid ⇌ D-Fructuronate in the cytosol. D-glucuronate aldose-ketose-isomerase (EC 5.3.1.12), encoded by EABAIN_08790.
- ATP + 2-keto-3-deoxygluconate → H+ + ADP + 2-Keto-3-deoxy-6-phosphogluconate in the cytosol. ATP:2-dehydro-3-deoxy-D-gluconate 6-phosphotransferase (EC 2.7.1.178, 2.7.1.45), encoded by EABAIN_08785.
- 2-Keto-3-deoxy-6-phosphogluconate ⇌ Pyruvate + Glyceraldehyde3-phosphate in the cytosol. 2-dehydro-3-deoxy-D-gluconate-6-phosphate D-glyceraldehyde-3-phosphate-lyase (EC 4.1.2.55, 4.1.2.14), no gene assigned.
- 2-Dehydro-3-deoxy-D-galactonate 6-phosphate ⇌ Pyruvate + Glyceraldehyde3-phosphate in the cytosol. 2-dehydro-3-deoxy-D-galactonate-6-phosphate D-glyceraldehyde-3-phosphate-lyase (pyruvate-forming) (EC 4.1.2.55, 4.1.2.14), no gene assigned.
- (2R)-2-hydroxy-4-oxopentanedioate ⇌ Pyruvate + Glyoxalate in the cytosol. D-4-Hydroxy-2-oxoglutarate glyoxylate-lyase (EC 4.1.2.55, 4.1.2.14), encoded by EABAIN_03340.
- D-Galacturonate ⇌ D-Tagaturonate in the cytosol. D-Galacturonate aldose-ketose-isomerase (EC 5.3.1.12), encoded by EABAIN_08790.
- galacturonate ⇌ D-Tagaturonate in the cytosol. D-Galacturonate aldose-ketose-isomerase (EC 5.3.1.12), encoded by EABAIN_08790.
- ATP + 2-keto-3-deoxygluconate → H+ + ADP + 2-Dehydro-3-deoxy-D-galactonate 6-phosphate in the cytosol. ATP:2-dehydro-3-deoxy-D-gluconate 6-phosphotransferase (EC 2.7.1.178, 2.7.1.45), encoded by EABAIN_08785.